Organism: Saccharomyces cerevisiae S288C
Source: YMDB

Proteins
Probable 1-acyl-sn-glycerol-3-phosphate acyltransferase (SLC1, YDL052C, P33333); Glycerol-3-phosphate O-acyltransferase 1 (GPT1, YBL011W, P32784); Glycerol-3-phosphate O-acyltransferase 2 (GPT2, YKR067W, P36148); Lysophospholipid acyltransferase (ALE1, YOR175C, Q08548); CDP-diacylglycerol--glycerol-3-phosphate 3-phosphatidyltransferase (PGS1, YCL004W, P25578); Phosphatidate cytidylyltransferase (CDS1, YBR029C, P38221); Cardiolipin synthase (CRD1, YDL142C, Q07560); Lipase 5 (TGL5, YOR081C, Q12043); Lipase 4 (TGL4, YKR089C, P36165); Phosphatidylglycerophosphatase GEP4, mitochondrial (GEP4, YHR100C, P38812); Taz1p (N1NWI7); Cld1p (N1P9W4); Mitochondrial distribution and morphology protein 35 (MDM35, YKL053C-A, O60200); Mitochondrial distribution and morphology protein 10 (MDM10, YAL010C, P18409); Maintenance of mitochondrial morphology protein 1 (MMM1, YLL006W, P41800); Mitochondrial distribution and morphology protein 34 (MDM34, YGL219C, P53083); Phosphatidate cytidylyltransferase, mitochondrial (TAM41, YGR046W, P53230); Protein UPS1, mitochondrial (UPS1, YLR193C, Q05776); Lysophosphatidic acid:oleoyl-CoA acyltransferase 1 (LOA1, YPR139C, Q06508); Mitochondrial distribution and morphology protein 12 (MDM12, YOL009C, Q92328)

Metabolites
Coenzyme A; Glycerol 3-phosphate; Pyrophosphate; LPA(16:0/0:0); Cytidine triphosphate; Palmityl-CoA; Dihydroxyacetone phosphate; Cytidine monophosphate; NADPH; NADP; hexadec-2-enoyl-CoA; palmitoyl-CoA; hydron; water; phosphate; PA(16:0/16:1(9Z)); CL(12:0/12:0/20:1(13Z)/24:0); 1-MLCL(0:0/12:0/12:0/20:1(13Z)); 2-MLCL(16:0/16:0/16:0/0:0); CDP-DG(12:0/12:0); CDP-DG(20:1(13Z)/24:0); PA(12:0/12:0); PG(12:0/12:0); Glycerone phosphate; PGP(12:0/12:0)

Reactions of these enzymes among the pathway's metabolites
1. PA(12:0/12:0) + Hydrogen Ion + Cytidine triphosphate => Pyrophosphate + CDP-DG(12:0/12:0); enzyme: Phosphatidate cytidylyltransferase (CDS1), Phosphatidate cytidylyltransferase, mitochondrial (TAM41)
2. CDP-DG(12:0/12:0) + Glycerol 3-phosphate => PGP(12:0/12:0) + Hydrogen Ion + Cytidine monophosphate; enzyme: CDP-diacylglycerol--glycerol-3-phosphate 3-phosphatidyltransferase (PGS1)
3. PGP(12:0/12:0) + Water => Phosphate + PG(12:0/12:0); enzyme: Phosphatidylglycerophosphatase GEP4, mitochondrial (GEP4)
4. PG(12:0/12:0) + CDP-DG(20:1(13Z)/24:0) => Cytidine monophosphate + Hydrogen Ion + CL(12:0/12:0/20:1(13Z)/24:0); enzyme: Cardiolipin synthase (CRD1)
5. CL(12:0/12:0/20:1(13Z)/24:0) => 1-MLCL(0:0/12:0/12:0/20:1(13Z)); enzyme: Cld1p (N1P9W4)
6. 2-MLCL(16:0/16:0/16:0/0:0) => CL(12:0/12:0/20:1(13Z)/24:0); enzyme: Taz1p (N1NWI7)

Pathway: Cardiolipin Biosynthesis CL(12:0/12:0/20:1(13Z)/24:0) (PW006081)